Valine, leucine and isoleucine degradation in Lactobacillus sp. HMSC068F07
Subsystem of Lactobacillus sp. HMSC068F07 (Tjmoutinho/Lactobacillus), a genome-scale metabolic model of Lactobacillus sp. HMSC068F07. It holds 4 reactions and 2 genes.
The model file names no subsystems; reactions are grouped by the subsystem or pathway that their identifiers have in BiGG, VMH, KEGG or MetaCyc, so a group may be only a fragment of its pathway.

1. L-Isoleucine:2-oxoglutarate aminotransferase, EC 2.6.1.42
   2-Oxoglutarate + L-Isoleucine <-> L-Glutamate + 3MOP  (cytosol)
   Genes: 1739365_._3_._peg_._2627

2. L-Valine:2-oxoglutarate aminotransferase, EC 2.6.1.42, 2.6.1.6
   2-Oxoglutarate + L-Valine <-> L-Glutamate + 3-Methyl-2-oxobutanoate  (cytosol)
   Genes: 1739365_._3_._peg_._2627

3. L-Leucine:2-oxoglutarate aminotransferase, EC 2.6.1.42, 2.6.1.6, 2.6.1.67
   2-Oxoglutarate + L-Leucine <-> L-Glutamate + 4MOP  (cytosol)
   Genes: 1739365_._3_._peg_._2627

4. acetyl-CoA:propanoyl-CoA 2-C-acetyltransferase, EC 2.3.1.16, 2.3.1.9
   Acetyl-CoA + Propionyl-CoA <-> CoA + 2-Methylacetoacetyl-CoA  (cytosol)
   Genes: 1739365_._3_._peg_._827